Model Exported from COBRA Toolbox (emilpaulitz/PCM): IMP synthesis
Organism: an organism or community that the file does not name
7 reactions and 7 genes.

1. AICAR transformylase (AICARTf_h), EC 2.1.2.3
   10-Formyltetrahydrofolate + 5-amino-1-(5-phospho-D-ribosyl)imidazole-4-carboxamide => 5,6,7,8-Tetrahydrofolate + 5-Formamidoimidazole-4-carboxamide ribotide  (chloroplast)
   Genes: ATTsu_0_2G34180

2. PRAM_GAR lygase (PRAGL_h), EC 6.3.4.13
   Adenosine 5-triphosphate + Glycine + 5-phospho-beta-D-ribosylaminium => Adenosine 5-diphosphate + Orthophosphate + H+, proton + 5-phosphoribosylglycineamide  (chloroplast)
   Genes: ATTsu_0_1G18690

3. MTHF_nfgar formyltransferase (MTHFT_h), EC 2.1.2.2
   10-Formyltetrahydrofolate + 5-phosphoribosylglycineamide => H+, proton + 5,6,7,8-Tetrahydrofolate + 5-phosphoribosyl-formylglycinamide  (chloroplast)
   Genes: ATTsu_0_1G37940

4. FGAM_L-glutamate amido-ligase (FGAMAL_h), EC 6.3.5.3
   H2O, water + Adenosine 5-triphosphate + Glutamine + 5-phosphoribosyl-formylglycinamide => Adenosine 5-diphosphate + Orthophosphate + Glutamate + H+, proton + 5-phosphoribosyl-N-formyl glycineamidine  (chloroplast)
   Genes: ATTsu_0_1G66770

5. 2-Formamido-5-phospo-ribosyl acetamide cyclo-ligase (FPAL_h), EC 6.3.3.1
   Adenosine 5-triphosphate + 5-phosphoribosyl-N-formyl glycineamidine => Adenosine 5-diphosphate + Orthophosphate + H+, proton + 5-Aminoimidazole ribonucleotide  (chloroplast)
   Genes: ATTsu_0_3G50670

6. PIMCAR carboxy-lyase (PIMCARCL_h), EC 4.1.1.21
   CO2, carbon dioxide + 5-Aminoimidazole ribonucleotide => H+, proton + 5-amino-1-(5-phosphonato-D-ribosyl)imidazolium-4-carboxylate  (chloroplast)
   Genes: ATTsu_0_2G36790

7. SAICAR synthetase (SAICARS_h), EC 6.3.2.6
   Adenosine 5-triphosphate + Aspartate + 5-amino-1-(5-phosphonato-D-ribosyl)imidazolium-4-carboxylate => Adenosine 5-diphosphate + Orthophosphate + 2 H+, proton + (2S)-2-[5-amino-1-(5-O-phosphonato-beta-D-ribosyl)imidazole-4-carboxamido]succinate  (chloroplast)
   Genes: ATTsu_0_3G30460

Genes: ATTsu_0_2G34180, ATTsu_0_1G66770, ATTsu_0_3G50670, ATTsu_0_1G37940, ATTsu_0_2G36790, ATTsu_0_1G18690, ATTsu_0_3G30460